Pathway: Metabolic pathways - Peptostreptococcus equinus (part 3 of 4)
KEGG pathway peb01100
Organism: Peptostreptococcus equinus (Prokaryotes > Bacteria > Clostridia > Peptostreptococcus)
The steps and any description are KEGG's general ones. This genome's genes are matched to them by orthology.

[Ornithine-ammonia cycle (module M00978, partly present)]
(5) N-(L-Arginino)succinate <=> L-Arginine. N-(L-Arginino)succinate <=> Fumarate + L-Arginine (R01086, EC 4.3.2.1). Catalysed by argininosuccinate lyase: argH (O0R46_01700).
(6) L-Arginine <=> CO2 + Ammonia. Reaction R13308. No gene is listed for this step.

[C10-C20 isoprenoid biosynthesis, bacteria (module M00364, partly present)]
(1) Dimethylallyl diphosphate + Isopentenyl diphosphate <=> Geranyl diphosphate. Dimethylallyl diphosphate + Isopentenyl diphosphate <=> Diphosphate + Geranyl diphosphate (R01658, EC 2.5.1.1). Catalysed by geranylgeranyl diphosphate synthase, type II: O0R46_04005.
(2) Geranyl diphosphate + Isopentenyl diphosphate <=> trans,trans-Farnesyl diphosphate. Geranyl diphosphate + Isopentenyl diphosphate <=> Diphosphate + trans,trans-Farnesyl diphosphate (R02003, EC 2.5.1.10). Catalysed by geranylgeranyl diphosphate synthase, type II: O0R46_04005.
(3) trans,trans-Farnesyl diphosphate + Isopentenyl diphosphate <=> Geranylgeranyl diphosphate. trans,trans-Farnesyl diphosphate + Isopentenyl diphosphate <=> Diphosphate + Geranylgeranyl diphosphate (R02061, EC 2.5.1.29). Catalysed by geranylgeranyl diphosphate synthase, type II: O0R46_04005.

[Adenine ribonucleotide biosynthesis, IMP => ADP,ATP (module M00049, partly present)]
(1) IMP <=> N6-(1,2-Dicarboxyethyl)-AMP. GTP + IMP + L-Aspartate <=> GDP + Orthophosphate + N6-(1,2-Dicarboxyethyl)-AMP (R01135, EC 6.3.4.4). Catalysed by adenylosuccinate synthase: O0R46_01545.
(2) N6-(1,2-Dicarboxyethyl)-AMP <=> AMP. N6-(1,2-Dicarboxyethyl)-AMP <=> Fumarate + AMP (R01083, EC 4.3.2.2). Catalysed by adenylosuccinate lyase: purB.
(3) AMP <=> ADP. ATP + AMP <=> 2 ADP (R00127, EC 2.7.4.3). Catalysed by adenylate kinase: O0R46_09520.
(4) ADP <=> ATP. Reaction R00331. No gene is listed for this step.

[Thiamine salvage pathway, HMP/HET => TMP (module M00899, partly present)]
(1) 5-(2-Hydroxyethyl)-4-methylthiazole <=> 4-Methyl-5-(2-phosphooxyethyl)thiazole. Reaction R04448. No gene is listed for this step.
(2) New starting compound: 4-Amino-5-hydroxymethyl-2-methylpyrimidine <=> 4-Amino-2-methyl-5-(phosphooxymethyl)pyrimidine. ATP + 4-Amino-5-hydroxymethyl-2-methylpyrimidine <=> ADP + 4-Amino-2-methyl-5-(phosphooxymethyl)pyrimidine (R03471, EC 2.7.1.49). Catalysed by hydroxymethylpyrimidine/phosphomethylpyrimidine kinase: thiD.
(3) 4-Amino-2-methyl-5-(phosphooxymethyl)pyrimidine <=> 4-Amino-5-hydroxymethyl-2-methylpyrimidine diphosphate. Reaction R04509 (thiD), as in step 7 of module M00127.
(4) 4-Amino-5-hydroxymethyl-2-methylpyrimidine diphosphate + 4-Methyl-5-(2-phosphooxyethyl)thiazole <=> Thiamin monophosphate. 4-Amino-5-hydroxymethyl-2-methylpyrimidine diphosphate + 4-Methyl-5-(2-phosphooxyethyl)thiazole <=> Diphosphate + Thiamin monophosphate (R03223, EC 2.5.1.3). Catalysed by thiamine-phosphate pyrophosphorylase: O0R46_00090, thiE.

[Serine biosynthesis, glycerate-3P => serine (module M00020, partly present)]
(1) 3-Phospho-D-glycerate <=> 3-Phosphonooxypyruvate. 3-Phospho-D-glycerate + NAD+ <=> 3-Phosphonooxypyruvate + NADH + H+ (R01513, EC 1.1.1.95). Catalysed by D-3-phosphoglycerate dehydrogenase / 2-oxoglutarate reductase: O0R46_09375.
(2) 3-Phosphonooxypyruvate <=> O-Phospho-L-serine. Reaction R04173. No gene is listed for this step.
(3) O-Phospho-L-serine <=> L-Serine. O-Phospho-L-serine + H2O <=> L-Serine + Orthophosphate (R00582, EC 3.1.3.3). Catalysed by phosphoserine phosphatase: O0R46_04475.

[Methionine degradation (module M00035, partly present)]
(1) L-Methionine <=> S-Adenosyl-L-methionine. Orthophosphate + Diphosphate + S-Adenosyl-L-methionine <=> ATP + L-Methionine + H2O (R00177, EC 2.5.1.6). Catalysed by S-adenosylmethionine synthetase: metK (O0R46_08785).
(2) S-Adenosyl-L-methionine <=> S-Adenosyl-L-homocysteine. S-Adenosyl-L-methionine + DNA cytosine <=> S-Adenosyl-L-homocysteine + 5-Methylcytosine in DNA (R04858, EC 2.1.1.37). Catalysed by DNA (cytosine-5)-methyltransferase 1: dcm (O0R46_05760).
(3) S-Adenosyl-L-homocysteine <=> L-Homocysteine. Reaction R00192. No gene is listed for this step.
(4) L-Serine + L-Homocysteine <=> L-Cystathionine. Reaction R01290. No gene is listed for this step.

[UDP-Glc biosynthesis, Glc => UDP-Glc (module M00549, partly present)]
(1) alpha-D-Glucose <=> alpha-D-Glucose 6-phosphate. Reaction R01786 or R02189. No gene is listed for this step.
(2) alpha-D-Glucose 6-phosphate <=> D-Glucose 1-phosphate. D-Glucose 1-phosphate <=> alpha-D-Glucose 6-phosphate (R00959, EC 5.4.2.2). Catalysed by phosphoglucomutase: O0R46_05065.
(3) D-Glucose 1-phosphate <=> UDP-glucose. UTP + D-Glucose 1-phosphate <=> Diphosphate + UDP-glucose (R00289, EC 2.7.7.9). Catalysed by UTP--glucose-1-phosphate uridylyltransferase: galU (O0R46_00985).

[Galactose degradation, Leloir pathway, galactose => alpha-D-glucose-1P (module M00632, partly present)]
(1) D-Galactose <=> alpha-D-Galactose. Reaction R10619. No gene is listed for this step.
(2) alpha-D-Galactose <=> alpha-D-Galactose 1-phosphate. Reaction R01092. No gene is listed for this step.
(3) alpha-D-Galactose 1-phosphate + UDP-glucose <=> UDP-alpha-D-galactose + D-Glucose 1-phosphate. UDP-glucose + alpha-D-Galactose 1-phosphate <=> D-Glucose 1-phosphate + UDP-alpha-D-galactose (R00955, EC 2.7.7.12). Catalysed by UDPglucose--hexose-1-phosphate uridylyltransferase: O0R46_04215.
(4) UDP-alpha-D-galactose <=> UDP-glucose. UDP-glucose <=> UDP-alpha-D-galactose (R00291, EC 5.1.3.2). Catalysed by UDP-glucose 4-epimerase: galE (O0R46_03805).

[Further reactions]
Acetyl-CoA <=> Malonyl-CoA. ATP + Acetyl-CoA + HCO3- <=> ADP + Orthophosphate + Malonyl-CoA (R00742, EC 6.4.1.2). Catalysed by acetyl-CoA carboxylase, biotin carboxylase subunit: O0R46_06705; acetyl-CoA carboxylase carboxyl transferase subunit alpha: O0R46_06695; acetyl-CoA carboxylase carboxyl transferase subunit beta: accD (O0R46_06700).
Fumarate <=> (S)-Malate. (S)-Malate <=> Fumarate + H2O (R01082, EC 4.2.1.2). Catalysed by fumarate hydratase subunit alpha: O0R46_03460; fumarate hydratase subunit beta: O0R46_03465.
Acetaldehyde <=> Acetyl-CoA. Acetaldehyde + CoA + NAD+ <=> Acetyl-CoA + NADH + H+ (R00228, EC 1.2.1.10). Catalysed by acetaldehyde dehydrogenase / alcohol dehydrogenase: adhE (O0R46_02845).
Acetyl-CoA <=> Pyruvate. 2 Reduced ferredoxin + Acetyl-CoA + CO2 + 2 H+ <=> 2 Oxidized ferredoxin + Pyruvate + CoA (R01196, EC 1.2.7.1, 1.2.7.11). Catalysed by 2-oxoglutarate/2-oxoacid ferredoxin oxidoreductase subunit alpha: O0R46_08820; 2-oxoglutarate/2-oxoacid ferredoxin oxidoreductase subunit beta: O0R46_08815; pyruvate-ferredoxin/flavodoxin oxidoreductase: nifJ (O0R46_03845).
Acetyl-CoA <=> Pyruvate. Pyruvate + CoA + Oxidized flavodoxin <=> Acetyl-CoA + CO2 + Reduced flavodoxin (R10866, EC 1.2.8.1). Catalysed by pyruvate-ferredoxin/flavodoxin oxidoreductase: nifJ.
Pyruvate <=> Phosphoenolpyruvate. ATP + Pyruvate + Orthophosphate <=> AMP + Phosphoenolpyruvate + Diphosphate (R00206, EC 2.7.9.1). Catalysed by pyruvate, orthophosphate dikinase: ppdK (O0R46_06050).
Pyruvate <=> Oxaloacetate. ATP + Pyruvate + HCO3- <=> ADP + Orthophosphate + Oxaloacetate (R00344, EC 6.4.1.1). Catalysed by pyruvate carboxylase: O0R46_00475.
Succinyl-CoA <=> 2-Oxoglutarate. 2 Reduced ferredoxin + Succinyl-CoA + CO2 + 2 H+ <=> 2 Oxidized ferredoxin + 2-Oxoglutarate + CoA (R01197, EC 1.2.7.11, 1.2.7.3). Catalysed by 2-oxoglutarate/2-oxoacid ferredoxin oxidoreductase subunit alpha: O0R46_08820; 2-oxoglutarate/2-oxoacid ferredoxin oxidoreductase subunit beta: O0R46_08815; 2-oxoglutarate ferredoxin oxidoreductase subunit delta: O0R46_08825; 2-oxoglutarate ferredoxin oxidoreductase subunit gamma: O0R46_08810.
2-Oxoglutarate + Acetyl-CoA <=> (R)-2-Hydroxybutane-1,2,4-tricarboxylate. Acetyl-CoA + H2O + 2-Oxoglutarate <=> (R)-2-Hydroxybutane-1,2,4-tricarboxylate + CoA (R00271, EC 2.3.3.14). Catalysed by homocitrate synthase NifV: nifV (O0R46_03245).
2-Oxoglutarate <=> L-Glutamate. L-Glutamate + NADP+ + H2O <=> 2-Oxoglutarate + Ammonia + NADPH + H+ (R00248, EC 1.4.1.13). Catalysed by glutamate synthase (NADPH) small chain: gltA (O0R46_04455).
5'-Methylthioadenosine <=> 5-Methylthio-D-ribose. 5'-Methylthioadenosine + H2O <=> Adenine + 5-Methylthio-D-ribose (R01401, EC 3.2.2.9). Catalysed by adenosylhomocysteine nucleosidase: O0R46_06440.
5'-Methylthioadenosine <=> S-Methyl-5-thio-D-ribose 1-phosphate. 5'-Methylthioadenosine + Orthophosphate <=> Adenine + S-Methyl-5-thio-D-ribose 1-phosphate (R01402, EC 2.4.2.28). Catalysed by purine-nucleoside/S-methyl-5'-thioadenosine phosphorylase / adenosine deaminase: pgeF (O0R46_03930).
L-2-Aminoadipate <=> 2-Oxoadipate. L-2-Aminoadipate + 2-Oxoglutarate <=> 2-Oxoadipate + L-Glutamate (R01939, EC 2.6.1.39). Catalysed by 2-aminoadipate transaminase: O0R46_09980.
alpha-D-Glucose 6-phosphate <=> beta-D-Glucose 6-phosphate (R02739, EC 5.3.1.9). Catalysed by glucose-6-phosphate isomerase: O0R46_02355.
L-Glutamate <=> L-Glutamyl-tRNA(Glu). tRNA(Glu) + L-Glutamate + ATP <=> L-Glutamyl-tRNA(Glu) + Diphosphate + AMP (R05578, EC 6.1.1.17). Catalysed by glutamyl-tRNA synthetase: gltX (O0R46_05345).
Porphobilinogen <=> Hydroxymethylbilane. 4 Porphobilinogen + H2O <=> Hydroxymethylbilane + 4 Ammonia (R00084, EC 2.5.1.61). Catalysed by hydroxymethylbilane synthase: hemC (O0R46_01300).
Hydroxymethylbilane <=> Uroporphyrinogen III. Hydroxymethylbilane <=> Uroporphyrinogen III + H2O (R03165, EC 4.2.1.75). Catalysed by uroporphyrinogen III methyltransferase / synthase: cobA.
Glyoxylate + L-Glutamate <=> 2-Oxoglutarate + Glycine. Glycine + 2-Oxoglutarate <=> Glyoxylate + L-Glutamate (R00372, EC 2.6.1.-). Catalysed by 2-aminoadipate transaminase: O0R46_09980.
Glyoxylate <=> Glycine. L-Alanine + Glyoxylate <=> Pyruvate + Glycine (R00369, EC 2.6.1.-). Catalysed by 2-aminoadipate transaminase: O0R46_09980.
Uridine <=> alpha-D-Ribose 1-phosphate. Uridine + Orthophosphate <=> Uracil + alpha-D-Ribose 1-phosphate (R01876, EC 2.4.2.2). Catalysed by pyrimidine-nucleoside phosphorylase: O0R46_01135.
Guanosine <=> alpha-D-Ribose 1-phosphate. Guanosine + Orthophosphate <=> Guanine + alpha-D-Ribose 1-phosphate (R02147, EC 2.4.2.1). Catalysed by purine-nucleoside phosphorylase: O0R46_04055; purine-nucleoside/S-methyl-5'-thioadenosine phosphorylase / adenosine deaminase: pgeF.
UDP-glucose <=> UDP-glucuronate. UDP-glucose + H2O + 2 NAD+ <=> UDP-glucuronate + 2 NADH + 2 H+ (R00286, EC 1.1.1.22). Catalysed by UDPglucose 6-dehydrogenase: O0R46_05960.
Xylitol <=> D-Xylulose. Xylitol + NAD+ <=> D-Xylulose + NADH + H+ (R01896, EC 1.1.1.14). Catalysed by L-iditol 2-dehydrogenase: O0R46_00145, O0R46_00150.
3,4-Dihydroxy-L-phenylalanine <=> 4,5-seco-Dopa. 3,4-Dihydroxy-L-phenylalanine + Oxygen <=> 4,5-seco-Dopa (R08836, EC 1.13.11.-). Catalysed by 4,5-DOPA dioxygenase extradiol: ygiD (O0R46_09005).
Oxaloacetate <=> L-Aspartate. L-Aspartate + 2-Oxoglutarate <=> Oxaloacetate + L-Glutamate (R00355, EC 2.6.1.1). Catalysed by aspartate aminotransferase: O0R46_00730, O0R46_04210; aspartate aminotransferase: O0R46_02490.
Anthraniloyl-CoA <=> 2-Methylquinolin-4-ol. Anthraniloyl-CoA + 2 Malonyl-CoA <=> 2-Methylquinolin-4-ol + 3 CO2 + 3 CoA (R12049, EC 2.3.1.-). Catalysed by acyl carrier protein: acpP (O0R46_06860).
3-Methyl-2-oxobutanoic acid <=> 2-Dehydropantoate. 5,10-Methylenetetrahydrofolate + 3-Methyl-2-oxobutanoic acid + H2O <=> Tetrahydrofolate + 2-Dehydropantoate (R01226, EC 2.1.2.11). Catalysed by 3-methyl-2-oxobutanoate hydroxymethyltransferase: panB (O0R46_10035).
Adenosine <=> Inosine. Adenosine + H2O <=> Inosine + Ammonia (R01560, EC 3.5.4.4). Catalysed by purine-nucleoside/S-methyl-5'-thioadenosine phosphorylase / adenosine deaminase: pgeF.
Inosine <=> Hypoxanthine. Inosine + Orthophosphate <=> Hypoxanthine + alpha-D-Ribose 1-phosphate (R01863, EC 2.4.2.1). Catalysed by purine-nucleoside phosphorylase: O0R46_04055; purine-nucleoside/S-methyl-5'-thioadenosine phosphorylase / adenosine deaminase: pgeF.
Thiamin monophosphate <=> Thiamine. Thiamin monophosphate + H2O <=> Thiamine + Orthophosphate (R02135, EC 3.1.3.100). Catalysed by ribosome biogenesis GTPase / thiamine phosphate phosphatase: rsgA (O0R46_06340).
Thiamine <=> Thiamin diphosphate. ATP + Thiamine <=> AMP + Thiamin diphosphate (R00619, EC 2.7.6.2). Catalysed by thiamine pyrophosphokinase: O0R46_06330.
Dethiobiotin <=> Biotin. Dethiobiotin + Sulfur donor + 2 S-Adenosyl-L-methionine + 2 e- + 2 H+ <=> Biotin + 2 L-Methionine + 2 5'-Deoxyadenosine (R01078, EC 2.8.1.6). Catalysed by biotin synthase: hydE (O0R46_07475).
L-Threonine <=> 2-Oxobutanoate. L-Threonine <=> 2-Oxobutanoate + Ammonia (R00996, EC 4.3.1.19). Catalysed by threonine dehydratase: ilvA (O0R46_06760).
S-Adenosyl-L-homocysteine <=> S-Ribosyl-L-homocysteine. S-Adenosyl-L-homocysteine + H2O <=> S-Ribosyl-L-homocysteine + Adenine (R00194, EC 3.2.2.9). Catalysed by adenosylhomocysteine nucleosidase: O0R46_06440.
(2R)-3-Sulfolactate <=> 3-Sulfopyruvate. (2R)-3-Sulfolactate + NAD+ <=> 3-Sulfopyruvate + NADH + H+ (R07136, EC 1.1.1.337). Catalysed by L-2-hydroxycarboxylate dehydrogenase (NAD+): O0R46_08030.
L-Tyrosine <=> 3-(4-Hydroxyphenyl)pyruvate. L-Tyrosine + 2-Oxoglutarate <=> 3-(4-Hydroxyphenyl)pyruvate + L-Glutamate (R00734, EC 2.6.1.1). Catalysed by aspartate aminotransferase: O0R46_00730, O0R46_04210; aspartate aminotransferase: O0R46_02490.
(R)-Pantoate + beta-Alanine <=> Pantothenate. ATP + (R)-Pantoate + beta-Alanine <=> AMP + Diphosphate + Pantothenate (R02473, EC 6.3.2.1). Catalysed by pantoate--beta-alanine ligase: panC (O0R46_10030).
GTP <=> (8S)-3',8-Cyclo-7,8-dihydroguanosine 5'-triphosphate. GTP + S-Adenosyl-L-methionine + Reduced acceptor <=> (8S)-3',8-Cyclo-7,8-dihydroguanosine 5'-triphosphate + 5'-Deoxyadenosine + L-Methionine + Acceptor (R09394, EC 4.1.99.22). Catalysed by GTP 3',8-cyclase: moaA (O0R46_08275).
(8S)-3',8-Cyclo-7,8-dihydroguanosine 5'-triphosphate <=> Precursor Z. (8S)-3',8-Cyclo-7,8-dihydroguanosine 5'-triphosphate + H2O <=> Precursor Z + Diphosphate (R11372, EC 4.6.1.17). Catalysed by cyclic pyranopterin monophosphate synthase: moaC (O0R46_08280).
L-Serine <=> Pyruvate. L-Serine <=> Pyruvate + Ammonia (R00220, EC 4.3.1.17, 4.3.1.19). Catalysed by L-serine dehydratase: O0R46_07180; threonine dehydratase: ilvA.
UMP <=> UDP. ATP + UMP <=> ADP + UDP (R00158, EC 2.7.4.22). Catalysed by uridylate kinase: pyrH (O0R46_04330).
(S)-1-Pyrroline-5-carboxylate <=> L-Proline. L-Proline + NADP+ <=> (S)-1-Pyrroline-5-carboxylate + NADPH + H+ (R01251, EC 1.5.1.2). Catalysed by pyrroline-5-carboxylate reductase: proC (O0R46_00865).
Sulfite <=> Hydrogen sulfide. Hydrogen sulfide + 3 NADP+ + 3 H2O <=> Sulfite + 3 NADPH + 3 H+ (R00858, EC 1.8.1.2). Catalysed by anaerobic sulfite reductase subunit C: asrC (O0R46_07845); anaerobic sulfite reductase subunit A: asrA (O0R46_07855); anaerobic sulfite reductase subunit B: asrB (O0R46_07850).
1-Acyl-sn-glycerol 3-phosphate <=> Phosphatidate. Phosphatidate + CoA <=> 1-Acyl-sn-glycerol 3-phosphate + Acyl-CoA (R02241, EC 2.3.1.51). Catalysed by 1-acyl-sn-glycerol-3-phosphate acyltransferase: O0R46_04490.
(S)-1-Pyrroline-5-carboxylate <=> L-Proline. L-Proline + NAD+ <=> (S)-1-Pyrroline-5-carboxylate + NADH + H+ (R01248, EC 1.5.1.2). Catalysed by pyrroline-5-carboxylate reductase: proC.
Chorismate <=> Prephenate (R01715, EC 5.4.99.5). Catalysed by chorismate mutase: O0R46_09405.
Phenylpyruvate <=> L-Phenylalanine. L-Phenylalanine + 2-Oxoglutarate <=> Phenylpyruvate + L-Glutamate (R00694, EC 2.6.1.1). Catalysed by aspartate aminotransferase: O0R46_00730, O0R46_04210; aspartate aminotransferase: O0R46_02490.
2-Oxoglutarate <=> Isocitrate. Isocitrate + NAD+ <=> 2-Oxoglutarate + CO2 + NADH + H+ (R00709, EC 1.1.1.41). Catalysed by isocitrate dehydrogenase (NAD+): O0R46_03255.
Phosphatidate <=> CDP-diacylglycerol. CTP + Phosphatidate <=> Diphosphate + CDP-diacylglycerol (R01799, EC 2.7.7.41). Catalysed by phosphatidate cytidylyltransferase: O0R46_04345.
D-Glucose 1-phosphate <=> D-Glucose 6-phosphate (R08639, EC 5.4.2.2). Catalysed by phosphoglucomutase: O0R46_05065.
D-Ribose 5-phosphate <=> 5-Phospho-alpha-D-ribose 1-diphosphate. ATP + D-Ribose 5-phosphate <=> AMP + 5-Phospho-alpha-D-ribose 1-diphosphate (R01049, EC 2.7.6.1). Catalysed by ribose-phosphate pyrophosphokinase: O0R46_00925.
D-Ribose 5-phosphate + D-Glyceraldehyde 3-phosphate + L-Glutamine <=> Pyridoxal phosphate. D-Ribose 5-phosphate + D-Glyceraldehyde 3-phosphate + L-Glutamine <=> Pyridoxal phosphate + L-Glutamate + 3 H2O + Orthophosphate (R10089, EC 4.3.3.6). Catalysed by pyridoxal 5'-phosphate synthase pdxS subunit: pdxS (O0R46_02405).
Malonyl-[acyl-carrier protein] + Hexadecanoyl-[acp] <=> 3-Oxostearoyl-[acp]. Hexadecanoyl-[acp] + Malonyl-[acyl-carrier protein] <=> 3-Oxostearoyl-[acp] + Acyl-carrier protein + CO2 (R07762, EC 2.3.1.179). Catalysed by 3-oxoacyl-[acyl-carrier-protein] synthase II: fabF.
3-Oxostearoyl-[acp] <=> (3R)-3-Hydroxyoctadecanoyl-[acyl-carrier protein]. 3-Oxostearoyl-[acp] + NADPH + H+ <=> (3R)-3-Hydroxyoctadecanoyl-[acyl-carrier protein] + NADP+ (R07763, EC 1.1.1.100). Catalysed by 3-oxoacyl-[acyl-carrier protein] reductase: O0R46_06345, fabG.
(3R)-3-Hydroxyoctadecanoyl-[acyl-carrier protein] <=> (2E)-Octadecenoyl-[acp]. (3R)-3-Hydroxyoctadecanoyl-[acyl-carrier protein] <=> (2E)-Octadecenoyl-[acp] + H2O (R07764, EC 2.3.1.-, 4.2.1.-). Catalysed by 3-hydroxyacyl-[acyl-carrier-protein] dehydratase: fabZ.
(2E)-Octadecenoyl-[acp] <=> Octadecanoyl-[acyl-carrier protein]. (2E)-Octadecenoyl-[acp] + NADH + H+ <=> Octadecanoyl-[acyl-carrier protein] + NAD+ (R07765, EC 1.3.1.9). Catalysed by enoyl-[acyl-carrier protein] reductase II: fabK.
CoA <=> Acyl-carrier protein. CoA + Apo-[acyl-carrier protein] <=> Adenosine 3',5'-bisphosphate + Acyl-carrier protein (R01625, EC 2.7.8.7). Catalysed by holo-[acyl-carrier protein] synthase: acpS (O0R46_01140).
Propenoyl-CoA <=> Propanoyl-CoA. Propanoyl-CoA + NAD+ <=> Propenoyl-CoA + NADH + H+ (R10161, EC 1.3.1.95). Catalysed by acrylyl-CoA reductase (NADH): O0R46_01435.
Propanoyl-CoA <=> Propanoyl phosphate. Propanoyl-CoA + Orthophosphate <=> Propanoyl phosphate + CoA (R00921, EC 2.3.1.8). Catalysed by phosphate acetyltransferase: pta.
L-Glutamate <=> L-Glutamine. L-Glutamine + H2O <=> L-Glutamate + Ammonia (R00256, EC 6.3.5.5). Catalysed by carbamoyl-phosphate synthase large subunit: carB; carbamoyl-phosphate synthase small subunit: carA.
L-Glutamate <=> D-Glutamate (R00260, EC 5.1.1.3). Catalysed by glutamate racemase: murI (O0R46_00660).
2-Oxoglutarate <=> L-Glutamate. 2 L-Glutamate + NADP+ <=> L-Glutamine + 2-Oxoglutarate + NADPH + H+ (R00114, EC 1.4.1.13). Catalysed by glutamate synthase (NADPH) small chain: gltA.
2-Oxoglutarate <=> L-Glutamate. L-Glutamate + NAD+ + H2O <=> 2-Oxoglutarate + Ammonia + NADH + H+ (R00243, EC 1.4.1.2). Catalysed by glutamate dehydrogenase: gluD (O0R46_08655).
(4R)-4-Hydroxy-2-oxoglutarate <=> L-erythro-4-Hydroxyglutamate. L-erythro-4-Hydroxyglutamate + 2-Oxoglutarate <=> (4R)-4-Hydroxy-2-oxoglutarate + L-Glutamate (R05052, EC 2.6.1.1). Catalysed by aspartate aminotransferase: O0R46_00730, O0R46_04210; aspartate aminotransferase: O0R46_02490.
Pyridoxine <=> Pyridoxine phosphate. ATP + Pyridoxine <=> ADP + Pyridoxine phosphate (R01909, EC 2.7.1.35). Catalysed by pyridoxine kinase: O0R46_04225.
Glycine <=> L-Threonine. L-Threonine <=> Glycine + Acetaldehyde (R00751, EC 4.1.2.48). Catalysed by threonine aldolase: O0R46_04545.
Ammonia <=> Hydroxylamine. Ammonia + NAD+ + H2O <=> Hydroxylamine + NADH + H+ (R00143, EC 1.7.99.1). Catalysed by hydroxylamine reductase: hcp (O0R46_01840).
L-Aspartate <=> D-Aspartate (R00491, EC 5.1.1.13). Catalysed by aspartate racemase: O0R46_03860.
(S)-Lactate <=> Lactoyl-CoA. Lactoyl-CoA + Propanoate <=> (S)-Lactate + Propanoyl-CoA (R01449, EC 2.8.3.1). Catalysed by propionate CoA-transferase: O0R46_09050.
Pyruvate <=> Acetyl-CoA. Acetyl-CoA + Formate <=> CoA + Pyruvate (R00212, EC 2.3.1.54). Catalysed by formate C-acetyltransferase: pflB (O0R46_06945).
Pyruvate <=> (R)-Lactate. (R)-Lactate + NAD+ <=> Pyruvate + NADH + H+ (R00704, EC 1.1.1.28). Catalysed by D-lactate dehydrogenase: O0R46_08720.
L-Cysteate <=> 3-Sulfopyruvate. L-Cysteate + 2-Oxoglutarate <=> 3-Sulfopyruvate + L-Glutamate (R02433, EC 2.6.1.1). Catalysed by aspartate aminotransferase: O0R46_00730, O0R46_04210; aspartate aminotransferase: O0R46_02490.
D-Alanine <=> D-Alanyl-D-alanine. ATP + 2 D-Alanine <=> ADP + Orthophosphate + D-Alanyl-D-alanine (R01150, EC 6.3.2.4). Catalysed by D-alanine-D-alanine ligase: O0R46_05205.
D-Alanine <=> O-D-Alanyl-poly(ribitol phosphate). ATP + D-Alanine + Poly(ribitol phosphate) <=> AMP + Diphosphate + O-D-Alanyl-poly(ribitol phosphate) (R02718, EC 6.1.1.13). Catalysed by D-alanine--poly(phosphoribitol) ligase subunit 1: dltA (O0R46_07245); D-alanine--poly(phosphoribitol) ligase subunit 2: dltC (O0R46_07235).
Pyruvate <=> Mercaptopyruvate. Mercaptopyruvate + Thioredoxin <=> Hydrogen sulfide + Pyruvate + Thioredoxin disulfide (R03105, EC 2.8.1.2). Catalysed by thiosulfate/3-mercaptopyruvate sulfurtransferase: O0R46_04445.
3-Sulfinylpyruvate <=> 3-Sulfino-L-alanine. 3-Sulfino-L-alanine + 2-Oxoglutarate <=> 3-Sulfinylpyruvate + L-Glutamate (R02619, EC 2.6.1.1). Catalysed by aspartate aminotransferase: O0R46_00730, O0R46_04210; aspartate aminotransferase: O0R46_02490.
L-Cysteine + [Enzyme]-cysteine <=> [Enzyme]-S-sulfanylcysteine. [Enzyme]-cysteine + L-Cysteine <=> [Enzyme]-S-sulfanylcysteine + L-Alanine (R07460, EC 2.8.1.7). Catalysed by cysteine desulfurase: O0R46_01760.
Mercaptopyruvate <=> L-Cysteine. L-Cysteine + 2-Oxoglutarate <=> Mercaptopyruvate + Glutamate (R00896, EC 2.6.1.1). Catalysed by aspartate aminotransferase: O0R46_00730, O0R46_04210; aspartate aminotransferase: O0R46_02490.
Phosphoenolpyruvate <=> Pyruvate. Nucleoside triphosphate + Pyruvate <=> NDP + Phosphoenolpyruvate (R02320, EC 2.7.1.40). Catalysed by pyruvate kinase: pyk.
Oxaloacetate <=> L-Aspartate. L-Aspartate + H2O + Oxygen <=> Oxaloacetate + Ammonia + Hydrogen peroxide (R00357, EC 1.4.3.16). Catalysed by L-aspartate oxidase: O0R46_01445.
L-Threonine <=> L-Threonine O-3-phosphate. L-Threonine + ATP <=> L-Threonine O-3-phosphate + ADP (R06531, EC 2.7.1.177). Catalysed by L-threonine kinase: O0R46_01200.
L-Threonine O-3-phosphate <=> D-1-Aminopropan-2-ol O-phosphate. L-Threonine O-3-phosphate <=> D-1-Aminopropan-2-ol O-phosphate + CO2 (R06530, EC 4.1.1.81). Catalysed by threonine-phosphate decarboxylase: O0R46_01195.
GTP <=> Guanosine 3'-diphosphate 5'-triphosphate. ATP + GTP <=> AMP + Guanosine 3'-diphosphate 5'-triphosphate (R00429, EC 2.7.6.5). Catalysed by GTP diphosphokinase / guanosine-3',5'-bis(diphosphate) 3'-diphosphatase: O0R46_03725; GTP pyrophosphokinase: O0R46_07610.
Guanosine 3'-diphosphate 5'-triphosphate <=> Guanosine 3',5'-bis(diphosphate). Guanosine 3'-diphosphate 5'-triphosphate + H2O <=> Guanosine 3',5'-bis(diphosphate) + Orthophosphate (R03409, EC 3.6.1.11, 3.6.1.40). Catalysed by exopolyphosphatase / guanosine-5'-triphosphate,3'-diphosphate pyrophosphatase: O0R46_00980.
Guanosine 3',5'-bis(diphosphate) <=> GDP. Guanosine 3',5'-bis(diphosphate) + H2O <=> GDP + Diphosphate (R00336, EC 3.1.7.2). Catalysed by GTP diphosphokinase / guanosine-3',5'-bis(diphosphate) 3'-diphosphatase: O0R46_03725.
GDP <=> GTP. GTP + Pyruvate <=> GDP + Phosphoenolpyruvate (R00430, EC 2.7.1.40). Catalysed by pyruvate kinase: pyk.
Guanine <=> GMP. GMP + Diphosphate <=> Guanine + 5-Phospho-alpha-D-ribose 1-diphosphate (R01229, EC 2.4.2.22, 2.4.2.8). Catalysed by hypoxanthine phosphoribosyltransferase: hpt (O0R46_07195); xanthine phosphoribosyltransferase: O0R46_05295, O0R46_07005.
Xanthine <=> Xanthosine 5'-phosphate. Xanthosine 5'-phosphate + Diphosphate <=> Xanthine + 5-Phospho-alpha-D-ribose 1-diphosphate (R02142, EC 2.4.2.22, 2.4.2.8). Catalysed by hypoxanthine phosphoribosyltransferase: hpt; xanthine phosphoribosyltransferase: O0R46_05295, O0R46_07005.
Xanthosine <=> Xanthine. Xanthosine + Orthophosphate <=> Xanthine + alpha-D-Ribose 1-phosphate (R02297, EC 2.4.2.1). Catalysed by purine-nucleoside phosphorylase: O0R46_04055.
Deoxyguanosine <=> Guanine. Deoxyguanosine + Orthophosphate <=> Guanine + 2-Deoxy-D-ribose 1-phosphate (R01969, EC 2.4.2.1). Catalysed by purine-nucleoside phosphorylase: O0R46_04055.
GTP <=> dGTP. GTP + Formate <=> dGTP + CO2 + H2O (R11633, EC 1.1.98.6). Catalysed by ribonucleoside-triphosphate reductase (formate): nrdD (O0R46_05000).
Dihydrofolate <=> Folate. Dihydrofolate + NAD+ <=> Folate + NADH + H+ (R02235, EC 1.5.1.3). Catalysed by dihydrofolate reductase: O0R46_05955.
Folate <=> Tetrahydrofolate. Tetrahydrofolate + 2 NAD+ <=> Folate + 2 NADH + 2 H+ (R00937, EC 1.5.1.3). Catalysed by dihydrofolate reductase: O0R46_05955.
Folinic acid <=> 5,10-Methenyltetrahydrofolate. ATP + Folinic acid + H+ <=> ADP + Orthophosphate + 5,10-Methenyltetrahydrofolate (R02301, EC 6.3.3.2). Catalysed by 5-formyltetrahydrofolate cyclo-ligase: O0R46_01345.
Tetrahydrofolate <=> 10-Formyltetrahydrofolate. L-Methionyl-tRNA + 10-Formyltetrahydrofolate <=> Tetrahydrofolate + N-Formylmethionyl-tRNA (R03940, EC 2.1.2.9). Catalysed by methionyl-tRNA formyltransferase: fmt (O0R46_06375).
Tetrahydrofolate <=> 5,10-Methenyltetrahydrofolate. 5'-Phosphoribosylglycinamide + 5,10-Methenyltetrahydrofolate + H2O <=> 5'-Phosphoribosyl-N-formylglycinamide + Tetrahydrofolate (R04326, EC 2.1.2.2). Catalysed by phosphoribosylglycinamide formyltransferase 1: purN.
Folate <=> Tetrahydrofolate. Tetrahydrofolate + 2 NADP+ <=> Folate + 2 NADPH + 2 H+ (R00940, EC 1.5.1.3). Catalysed by dihydrofolate reductase: O0R46_05955.
Dihydrofolate <=> Folate. Dihydrofolate + NADP+ <=> Folate + NADPH + H+ (R02236, EC 1.5.1.3). Catalysed by dihydrofolate reductase: O0R46_05955.
Thiosulfate <=> Sulfite. Thiosulfate + Cyanide ion <=> Sulfite + Thiocyanate (R01931, EC 2.8.1.1). Catalysed by thiosulfate/3-mercaptopyruvate sulfurtransferase: O0R46_04445.
Adenosine <=> Adenine. Adenosine + Orthophosphate <=> Adenine + alpha-D-Ribose 1-phosphate (R01561, EC 2.4.2.1). Catalysed by purine-nucleoside phosphorylase: O0R46_04055; purine-nucleoside/S-methyl-5'-thioadenosine phosphorylase / adenosine deaminase: pgeF.
AMP <=> Adenine. AMP + Diphosphate <=> Adenine + 5-Phospho-alpha-D-ribose 1-diphosphate (R00190, EC 2.4.2.7). Catalysed by adenine phosphoribosyltransferase: O0R46_03720.
dATP <=> dADP. dATP + Pyruvate <=> dADP + Phosphoenolpyruvate (R01138, EC 2.7.1.40). Catalysed by pyruvate kinase: pyk.
dADP <=> dAMP. ATP + dAMP <=> ADP + dADP (R01547, EC 2.7.4.3). Catalysed by adenylate kinase: O0R46_09520.
Deoxyadenosine <=> Adenine. Deoxyadenosine + Orthophosphate <=> Adenine + 2-Deoxy-D-ribose 1-phosphate (R02557, EC 2.4.2.1). Catalysed by purine-nucleoside phosphorylase: O0R46_04055.
ATP <=> dATP. ATP + Formate <=> dATP + CO2 + H2O (R11634, EC 1.1.98.6). Catalysed by ribonucleoside-triphosphate reductase (formate): nrdD.
Sulfite <=> Hydrogen sulfide. Sulfite + 3 NADH + 3 H+ <=> Hydrogen sulfide + 3 NAD+ + 3 H2O (R10146). Catalysed by anaerobic sulfite reductase subunit C: asrC; anaerobic sulfite reductase subunit A: asrA; anaerobic sulfite reductase subunit B: asrB.
